Lactobacillus reuteri strain KLR3006 (Tjmoutinho/Lactobacillus): Starch and sucrose metabolism
Organism: Limosilactobacillus reuteri
6 reactions and 5 genes.
The model file names no subsystems; reactions are grouped by the subsystem or pathway that their identifiers have in BiGG, VMH, KEGG or MetaCyc, so a group may be only a fragment of its pathway.

1. alpha,alpha-Trehalose:orthophosphate beta-D-glucosyltransferase (rxn01966_c), EC 2.4.1.64
   Phosphate + TRHL <=> D-Glucose + beta-D-Glucose 1-phosphate  (cytosol)
   Genes: 1598_._307_._peg_._1243

2. Maltose:phosphate 1-beta-D-glucosyltransferase (rxn01132_c), EC 2.4.1.8
   Phosphate + Maltose <=> D-Glucose + beta-D-Glucose 1-phosphate  (cytosol)
   Genes: 1598_._307_._peg_._1243

3. Maltodextrin glucosidase (maltotriose) (rxn05746_c), EC 2.4.1.8, 3.2.1.20
   H2O + Amylotriose <=> D-Glucose + Maltose  (cytosol)
   Genes: 1598_._307_._peg_._1291

4. maltose glucohydrolase (rxn00022_c), EC 3.2.1.20
   H2O + Maltose => 2 D-Glucose  (cytosol)
   Genes: 1598_._307_._peg_._1291 or 1598_._307_._peg_._2038

5. beta-D-Glucose 1-phosphate 1,6-phosphomutase (rxn01967_c), EC 5.4.2.6
   beta-D-Glucose 1-phosphate <=> beta-D-Glucose 6-phosphate  (cytosol)
   Genes: 1598_._307_._peg_._1244 or 1598_._307_._peg_._1244

6. sucrose:phosphate alpha-D-glucosyltransferase (rxn00577_c), EC 2.4.1.7
   Phosphate + Sucrose <=> D-Fructose + Glucose-1-phosphate  (cytosol)
   Genes: 1598_._307_._peg_._1888

Genes: 1598_._307_._peg_._1291, 1598_._307_._peg_._2038, 1598_._307_._peg_._1243, 1598_._307_._peg_._1244, 1598_._307_._peg_._1888